Reactions with no subsystem in Geobacter metallireducens GS-15 (part 1 of 2)
Subsystem of KBase model GCF_000012925.1, a genome-scale metabolic model of Geobacter metallireducens GS-15. It holds 218 reactions and 175 genes.

reaction | equation | compartment | EC | gene rule | PMID
FACOAL160(ISO) | ATP + CoA + fa6 -> PPi + AMP + fa6coa | cytosol | 6.2.1.3 | GMET_RS11225 and GMET_RS07395 and GMET_RS11310 and GMET_RS10200 and GMET_RS11340 and GMET_RS08105 | -
isohexadecanoyl-1-acylglycerol-3-phosphate O-acyltransferase | fa6coa + 1-isohexadecanoyl-sn-glycerol 3-phosphate -> CoA + H+ + 1,2-diisohexadecanoyl-sn-glycerol 3-phosphate | cytosol | 2.3.1.51 | GMET_RS04675 and GMET_RS01810 | -
isohexadecanoyl-phosphatidate cytidylyltransferase | CTP + 1,2-diisohexadecanoyl-sn-glycerol 3-phosphate <-> PPi + H+ + CDP-1,2-diisohexadecanoylglycerol | cytosol | 2.7.7.41 | GMET_RS06320 | -
isohexadecanoyl-CDPdiacylglycerol-serine O-phosphatidyltransferase | L-Serine + CDP-1,2-diisohexadecanoylglycerol -> CMP + 2 H+ + Diisohexadecanoylphosphatidylserine | cytosol | 2.7.8.8 | GMET_RS06365 | -
isohexadecanoyl-phosphatidylserine decarboxylase | 2 H+ + Diisohexadecanoylphosphatidylserine <-> CO2 + Diisohexadecanoylphosphatidylethanolamine | cytosol | 4.1.1.65 | GMET_RS06360 and GMET_RS07465 | -
isohexadecanoyl-CDPdiacylglycerol:sn-glycerol-3-phosphate 3-phosphatidyltransferase | Glycerol-3-phosphate + CDP-1,2-diisohexadecanoylglycerol <-> CMP + Diisohexadecanoylphosphatidylglycerophosphate | cytosol | 2.7.8.5 | GMET_RS09860 and GMET_RS04115 | -
isohexadecanoyl-Phosphatidylglycerophosphate phosphohydrolase | H2O + Diisohexadecanoylphosphatidylglycerophosphate -> Phosphate + H+ + Diisohexadecanoylphosphatidylglycerol | cytosol | 3.1.3.27 | GMET_RS00980 | -
isohexadecanoyl-cardiolipin synthase | 2 Diisohexadecanoylphosphatidylglycerol <-> Glycerol + Isohexadecanoylcardiolipin (B. subtilis) | cytosol | - | GMET_RS00325 | -
stearoyl-cardiolipin synthase | 2 Phosphatidylglycerol dioctadecanoyl <-> Glycerol + Stearoylcardiolipin (B. subtilis) | cytosol | - | GMET_RS00325 | -
isoheptadecanoyl-cardiolipin synthase | 2 Diisoheptadecanoylphosphatidylglycerol <-> Glycerol + Isoheptadecanoylcardiolipin (B. subtilis) | cytosol | - | GMET_RS00325 | -
anteisoheptadecanoyl-cardiolipin synthase | 2 Dianteisoheptadecanoylphosphatidylglycerol <-> Glycerol + Anteisoheptadecanoylcardiolipin (B. subtilis) | cytosol | - | GMET_RS00325 | -
myristoyl-cardiolipin synthase | 2 Phosphatidylglycerol ditetradecanoyl <-> Glycerol + Myristoylcardiolipin (B. subtilis) | cytosol | - | GMET_RS00325 | -
isopentadecanoyl-cardiolipin synthase | 2 Diisopentadecanoylphosphatidylglycerol <-> Glycerol + Isopentadecanoylcardiolipin (B. subtilis) | cytosol | - | GMET_RS00325 | -
palmitoyl-cardiolipin synthase | 2 Phosphatidylglycerol dihexadecanoyl <-> Glycerol + Palmitoylcardiolipin (B. subtilis) | cytosol | - | GMET_RS00325 | -
isotetradecanoyl-cardiolipin synthase | 2 Diisotetradecanoylphosphatidylglycerol <-> Glycerol + Isotetradecanoylcardiolipin (B. subtilis) | cytosol | - | GMET_RS00325 | -
anteisopentadecanoyl-cardiolipin synthase | 2 Dianteisopentadecanoylphosphatidylglycerol <-> Glycerol + Anteisopentadecanoylcardiolipin (B. subtilis) | cytosol | - | GMET_RS00325 | -
GramNegativeBiomass auto biomass | 35.5403 H2O + 40.1102 ATP + 0.00309647 NAD + 0.00309647 NADP + 0.00309647 CoA + 0.00309647 FAD + 0.00309647 Pyridoxal phosphate + 0.00309647 S-Adenosyl-L-methionine + 0.219088 L-Glutamate + 0.00309647 Heme + 0.00309647 Mn2+ + 0.50987 Glycine + 0.00309647 Zn2+ + 0.427934 L-Alanine + 0.135407 GTP + 0.285438 L-Lysine + 0.200831 L-Aspartate + 0.00309647 GSH + 0.00309647 Sulfate + 0.246697 L-Arginine + 0.0841036 CTP + 0.219088 L-Glutamine + 0.179456 L-Serine + 0.00309647 TPP + 0.00309647 Cu2+ + 0.127801 L-Methionine + 0.0908319 UTP + 0.00309647 Ca2+ + 0.0472019 L-Tryptophan + 0.154519 L-Phenylalanine + 0.120677 L-Tyrosine + 0.0761465 L-Cysteine + 0.00309647 Tetrahydrofolate + 0.00309647 Cl- + 0.375389 L-Leucine + 0.0129755 dATP + 0.00309647 Putrescine + 0.0792636 L-Histidine + 0.184355 L-Proline + 0.200831 L-Asparagine + 0.00309647 Co2+ + 0.352233 L-Valine + 0.211073 L-Threonine + 0.00309647 Calomide + 0.00309647 10-Formyltetrahydrofolate + 0.00309647 K+ + 0.00309647 Riboflavin + 0.0190627 dGTP + 0.00309647 Mg + 0.00309647 Spermidine + 0.241799 L-Isoleucine + 0.00309647 5-Methyltetrahydrofolate + 0.0190627 dCTP + 0.0129755 TTP + 0.00309647 Siroheme + 0.0250106 Bactoprenyl diphosphate + 0.00309647 Fe2+ + 0.00309647 fe3 + 0.00309647 ACP + 0.00309647 2-Demethylmenaquinone 8 + 0.0250106 core oligosaccharide lipid A + 0.00309647 Menaquinone 8 + 0.010648 phosphatidylethanolamine dioctadecanoyl + 0.010648 Phosphatidylglycerol dioctadecanoyl + 0.00309647 Ubiquinone-8 + 0.0250106 Peptidoglycan polymer (n subunits) + 0.010648 Diisoheptadecanoylphosphatidylethanolamine + 0.010648 Dianteisoheptadecanoylphosphatidylethanolamine + 0.010648 Diisoheptadecanoylphosphatidylglycerol + 0.010648 Dianteisoheptadecanoylphosphatidylglycerol + 0.010648 Stearoylcardiolipin (B. subtilis) + 0.010648 Isoheptadecanoylcardiolipin (B. subtilis) + 0.010648 Anteisoheptadecanoylcardiolipin (B. subtilis) + Protein biosynthesis + DNA replication + RNA transcription -> 40 ADP + 39.9969 Phosphate + 0.484594 PPi + 40 H+ + 0.00309647 Dimethylbenzimidazole + 0.00309647 Cobinamide + Biomass + 0.00309647 apo-ACP + 0.0250106 Peptidoglycan polymer (n-1 subunits) | cytosol | - | - | -
Teichoic acid (glucose substituted) export | Prenol-45n teichoic acid-glucose substituted + Peptidoglycan polymer (n-1 subunits) <-> H+ + Undecaprenylphosphate + glycerol teichoic acid (n=45), linked, glucose substituted | cytosol | 3.6.3.40 | GMET_RS07085 | -
Teichoic acid (unsubstituted) export | Prenol-45n teichoic acid + Peptidoglycan polymer (n-1 subunits) <-> H+ + Undecaprenylphosphate + glycerol teichoic acid (n=45), linked, unsubstituted | cytosol | 3.6.3.40 | GMET_RS07085 | -
Teichoic acid (D-alanine substituted) export | Prenol-45n teichoic acid-alanine substituted + Peptidoglycan polymer (n-1 subunits) <-> H+ + Undecaprenylphosphate + glycerol teichoic acid (n=45), linked, D-ala substituted | cytosol | 3.6.3.40 | GMET_RS07085 | -
Peptidoglycan subunit synthesis | Undecaprenyl-diphospho-N-acetylmuramoyl--N-acetylglucosamine-L-ala-D-glu-meso-2-6-diaminopimeloyl-D-ala-D-ala + Peptidoglycan polymer (n-1 subunits) <-> Bactoprenyl diphosphate + Peptidoglycan polymer (n subunits) | cytosol | - | GMET_RS01765 and GMET_RS08410 and GMET_RS17060 | -
isohexadecanoyl-Diacylglycerol kinase | ATP + 1,2-Diisohexadecanoyl-sn-glycerol <-> ADP + 1,2-diisohexadecanoyl-sn-glycerol 3-phosphate | cytosol | 2.7.1.107 | GMET_RS11940 | -
isohexadecanoyl-glycerol-3-phosphate O-acyltransferase | Glycerol-3-phosphate + fa6coa -> CoA + 1-isohexadecanoyl-sn-glycerol 3-phosphate | cytosol | 2.3.1.15 | GMET_RS15145 and GMET_RS08035 | -
14-methyl-pentadecanoyl-ACP:[acyl-carrier-protein] transferase | CoA + 2 H+ + 14-methyl-pentadecanoyl-ACP <-> fa6coa + ACP | cytosol | 2.3.1.0 | GMET_RS08045 | -
[Acyl-carrier-protein] acetyltransferase | CoA + Myristoyl-ACP <-> Myristoyl-CoA + ACP | cytosol | - | GMET_RS08045 | -
myristoyl-glycerol-3-phosphate O-acyltransferase | Glycerol-3-phosphate + Myristoyl-CoA -> CoA + 1-tetradecanoyl-sn-glycerol 3-phosphate | cytosol | 2.3.1.15 | GMET_RS15145 and GMET_RS08035 | -
myristoyl-1-acylglycerol-3-phosphate O-acyltransferase | H+ + Myristoyl-CoA + 1-tetradecanoyl-sn-glycerol 3-phosphate -> CoA + 1,2-ditetradecanoyl-sn-glycerol 3-phosphate | cytosol | 2.3.1.51 | GMET_RS04675 and GMET_RS01810 | -
stearyl-ACP:[acyl-carrier-protein] transferase | CoA + H+ + Octodecanoyl-ACP <-> strcoa + ACP | cytosol | 2.3.1.3 | GMET_RS08045 | -
stearoyl-1-acylglycerol-3-phosphate O-acyltransferase | H+ + strcoa + 1-octadecanoyl-sn-glycerol 3-phosphate -> CoA + 1,2-dioctadecanoyl-sn-glycerol 3-phosphate | cytosol | 2.3.1.51 | GMET_RS04675 and GMET_RS01810 | -
13-methyl-tetra-decanoyl-ACP:[acyl-carrier-protein] transferase | CoA + 2 H+ + 13-methyl-tetra-decanoyl-ACP <-> fa3coa + ACP | cytosol | 2.3.1.0 | GMET_RS08045 | -
isopentadecanoyl-glycerol-3-phosphate O-acyltransferase | Glycerol-3-phosphate + fa3coa -> CoA + 1-isopentadecanoyl-sn-glycerol 3-phosphate | cytosol | 2.3.1.15 | GMET_RS15145 and GMET_RS08035 | -
isopentadecanoyl-1-acylglycerol-3-phosphate O-acyltransferase | fa3coa + 1-isopentadecanoyl-sn-glycerol 3-phosphate -> CoA + H+ + 1,2-diisopentadecanoyl-sn-glycerol 3-phosphate | cytosol | 2.3.1.51 | GMET_RS04675 and GMET_RS01810 | -
isopentadecanoyl-Diacylglycerol kinase | ATP + 1,2-Diisopentadecanoyl-sn-glycerol <-> ADP + 1,2-diisopentadecanoyl-sn-glycerol 3-phosphate | cytosol | 2.7.1.107 | GMET_RS11940 | -
isopentadecanoyl-phosphatidate cytidylyltransferase | CTP + 1,2-diisopentadecanoyl-sn-glycerol 3-phosphate <-> PPi + H+ + CDP-1,2-diisopentadecanoylglycerol | cytosol | 2.7.7.41 | GMET_RS06320 | -
isopentadecanoyl-CDPdiacylglycerol:sn-glycerol-3-phosphate 3-phosphatidyltransferase | Glycerol-3-phosphate + CDP-1,2-diisopentadecanoylglycerol <-> CMP + Diisopentadecanoylphosphatidylglycerophosphate | cytosol | 2.7.8.5 | GMET_RS09860 and GMET_RS04115 | -
isopentadecanoyl-Phosphatidylglycerophosphate phosphohydrolase | H2O + Diisopentadecanoylphosphatidylglycerophosphate -> Phosphate + H+ + Diisopentadecanoylphosphatidylglycerol | cytosol | 3.1.3.27 | GMET_RS00980 | -
isopentadecanoyl-CDPdiacylglycerol-serine O-phosphatidyltransferase | L-Serine + CDP-1,2-diisopentadecanoylglycerol -> CMP + 2 H+ + Diisopentadecanoylphosphatidylserine | cytosol | 2.7.8.8 | GMET_RS06365 | -
isopentadecanoyl-phosphatidylserine decarboxylase | 2 H+ + Diisopentadecanoylphosphatidylserine <-> CO2 + Diisopentadecanoylphosphatidylethanolamine | cytosol | 4.1.1.65 | GMET_RS06360 and GMET_RS07465 | -
2-methylbutanoyl-CoA:[acyl-carrier-protein] transferase | 2-Methylbutyryl-CoA + ACP <-> CoA + H+ + 2-methylbutyryl-ACP | cytosol | 2.3.1.0 | GMET_RS08045 | -
4-methyl-3-oxo-hexanoyl-ACP:malonyl-[acyl-carrier-protein] C-acyltransferase (decarboxylating) | Malonyl-acyl-carrierprotein- + 2-methylbutyryl-ACP -> CO2 + ACP + 4-methyl-3-oxo-hexanoyl-ACP | cytosol | 2.3.1.0 | GMET_RS08040 and GMET_RS08060 | -
2-methylpropionyl-CoA:[acyl-carrier-protein] transferase | Isobutyryl-CoA + ACP <-> CoA + H+ + isobutyryl-ACP | cytosol | 2.3.1.0 | GMET_RS08045 | -
2-methylpropionyl-ACP:malonyl-[acyl-carrier-protein] C-acyltransferase (decarboxylating) | Malonyl-acyl-carrierprotein- + isobutyryl-ACP -> CO2 + ACP + 4-methyl-3-oxo-pentanoyl-ACP | cytosol | 2.3.1.0 | GMET_RS08040 and GMET_RS08060 | -
14-methyl-hexa-decanoyl-ACP:[acyl-carrier-protein] transferase | CoA + 2 H+ + 14-methyl-hexa-decanoyl-ACP <-> fa12coa + ACP | cytosol | 2.3.1.0 | GMET_RS08045 | -
anteisoheptadecanoyl-1-acylglycerol-3-phosphate O-acyltransferase | fa12coa + 1-anteisoheptadecanoyl-sn-glycerol 3-phosphate -> CoA + H+ + 1,2-dianteisoheptadecanoyl-sn-glycerol 3-phosphate | cytosol | 2.3.1.51 | GMET_RS04675 and GMET_RS01810 | -
anteisoheptadecanoyl-Diacylglycerol kinase | ATP + 1,2-Dianteisoheptadecanoyl-sn-glycerol <-> ADP + 1,2-dianteisoheptadecanoyl-sn-glycerol 3-phosphate | cytosol | 2.7.1.107 | GMET_RS11940 | -
anteisoheptadecanoyl-phosphatidate cytidylyltransferase | CTP + 1,2-dianteisoheptadecanoyl-sn-glycerol 3-phosphate <-> PPi + H+ + CDP-1,2-dianteisoheptadecanoylglycerol | cytosol | 2.7.7.41 | GMET_RS06320 | -
anteisoheptadecanoyl-CDPdiacylglycerol-serine O-phosphatidyltransferase | L-Serine + CDP-1,2-dianteisoheptadecanoylglycerol -> CMP + 2 H+ + Dianteisoheptadecanoylphosphatidylserine | cytosol | 2.7.8.8 | GMET_RS06365 | -
anteisoheptadecanoyl-phosphatidylserine decarboxylase | 2 H+ + Dianteisoheptadecanoylphosphatidylserine <-> CO2 + Dianteisoheptadecanoylphosphatidylethanolamine | cytosol | 4.1.1.65 | GMET_RS07465 and GMET_RS06360 | -
anteisoheptadecanoyl-CDPdiacylglycerol:sn-glycerol-3-phosphate 3-phosphatidyltransferase | Glycerol-3-phosphate + CDP-1,2-dianteisoheptadecanoylglycerol <-> CMP + Dianteisoheptadecanoylphosphatidylglycerophosphate | cytosol | 2.7.8.5 | GMET_RS09860 and GMET_RS04115 | -
anteisoheptadecanoyl-Phosphatidylglycerophosphate phosphohydrolase | H2O + Dianteisoheptadecanoylphosphatidylglycerophosphate -> Phosphate + H+ + Dianteisoheptadecanoylphosphatidylglycerol | cytosol | 3.1.3.27 | GMET_RS00980 | -
anteisoheptadecanoyl-glycerol-3-phosphate O-acyltransferase | Glycerol-3-phosphate + fa12coa -> CoA + 1-anteisoheptadecanoyl-sn-glycerol 3-phosphate | cytosol | 2.3.1.15 | GMET_RS15145 and GMET_RS08035 | -
12-methyl-tetra-decanoyl-ACP:[acyl-carrier-protein] transferase | CoA + 2 H+ + 12-methyl-tetra-decanoyl-ACP <-> fa4coa + ACP | cytosol | 2.3.1.0 | GMET_RS08045 | -
anteisopentadecanoyl-glycerol-3-phosphate O-acyltransferase | Glycerol-3-phosphate + fa4coa -> CoA + 1-anteisopentadecanoyl-sn-glycerol 3-phosphate | cytosol | 2.3.1.15 | GMET_RS15145 and GMET_RS08035 | -
anteisopentadecanoyl-1-acylglycerol-3-phosphate O-acyltransferase | fa4coa + 1-anteisopentadecanoyl-sn-glycerol 3-phosphate -> CoA + H+ + 1,2-dianteisopentadecanoyl-sn-glycerol 3-phosphate | cytosol | 2.3.1.51 | GMET_RS04675 and GMET_RS01810 | -
anteisopentadecanoyl-phosphatidate cytidylyltransferase | CTP + 1,2-dianteisopentadecanoyl-sn-glycerol 3-phosphate <-> PPi + H+ + CDP-1,2-dianteisopentadecanoylglycerol | cytosol | 2.7.7.41 | GMET_RS06320 | -
anteisopentadecanoyl-CDPdiacylglycerol-serine O-phosphatidyltransferase | L-Serine + CDP-1,2-dianteisopentadecanoylglycerol -> CMP + 2 H+ + Dianteisopentadecanoylphosphatidylserine | cytosol | 2.7.8.8 | GMET_RS06365 | -
anteisopentadecanoyl-phosphatidylserine decarboxylase | 2 H+ + Dianteisopentadecanoylphosphatidylserine <-> CO2 + Dianteisopentadecanoylphosphatidylethanolamine | cytosol | 4.1.1.65 | GMET_RS07465 and GMET_RS06360 | -
anteisopentadecanoyl-CDPdiacylglycerol:sn-glycerol-3-phosphate 3-phosphatidyltransferase | Glycerol-3-phosphate + CDP-1,2-dianteisopentadecanoylglycerol <-> CMP + Dianteisopentadecanoylphosphatidylglycerophosphate | cytosol | 2.7.8.5 | GMET_RS09860 and GMET_RS04115 | -
anteisopentadecanoyl-Phosphatidylglycerophosphate phosphohydrolase | H2O + Dianteisopentadecanoylphosphatidylglycerophosphate -> Phosphate + H+ + Dianteisopentadecanoylphosphatidylglycerol | cytosol | 3.1.3.27 | GMET_RS00980 | -
anteisopentadecanoyl-Diacylglycerol kinase | ATP + 1,2-Dianteisopentadecanoyl-sn-glycerol <-> ADP + 1,2-dianteisopentadecanoyl-sn-glycerol 3-phosphate | cytosol | 2.7.1.107 | GMET_RS11940 | -
12-methyl-tridecanoyl-ACP:[acyl-carrier-protein] transferase | CoA + 2 H+ + 12-methyl-tridecanoyl-ACP <-> fa1coa + ACP | cytosol | 2.3.1.0 | GMET_RS08045 | -
isotetradecanoyl-1-acylglycerol-3-phosphate O-acyltransferase | fa1coa + 1-isotetradecanoyl-sn-glycerol 3-phosphate -> CoA + H+ + 1,2-diisotetradecanoyl-sn-glycerol 3-phosphate | cytosol | 2.3.1.51 | GMET_RS04675 and GMET_RS01810 | -
isotetradecanoyl-phosphatidate cytidylyltransferase | CTP + 1,2-diisotetradecanoyl-sn-glycerol 3-phosphate <-> PPi + H+ + CDP-1,2-diisotetradecanoylglycerol | cytosol | 2.7.7.41 | GMET_RS06320 | -
isotetradecanoyl-CDPdiacylglycerol-serine O-phosphatidyltransferase | L-Serine + CDP-1,2-diisotetradecanoylglycerol -> CMP + 2 H+ + Diisotetradecanoylphosphatidylserine | cytosol | 2.7.8.8 | GMET_RS06365 | -
isotetradecanoyl-phosphatidylserine decarboxylase | 2 H+ + Diisotetradecanoylphosphatidylserine <-> CO2 + Diisotetradecanoylphosphatidylethanolamine | cytosol | 4.1.1.65 | GMET_RS07465 and GMET_RS06360 | -
isotetradecanoyl-CDPdiacylglycerol:sn-glycerol-3-phosphate 3-phosphatidyltransferase | Glycerol-3-phosphate + CDP-1,2-diisotetradecanoylglycerol <-> CMP + Diisotetradecanoylphosphatidylglycerophosphate | cytosol | 2.7.8.5 | GMET_RS09860 and GMET_RS04115 | -
isotetradecanoyl-Phosphatidylglycerophosphate phosphohydrolase | H2O + Diisotetradecanoylphosphatidylglycerophosphate -> Phosphate + H+ + Diisotetradecanoylphosphatidylglycerol | cytosol | 3.1.3.27 | GMET_RS00980 | -
isotetradecanoyl-Diacylglycerol kinase | ATP + 1,2-Diisotetradecanoyl-sn-glycerol <-> ADP + 1,2-diisotetradecanoyl-sn-glycerol 3-phosphate | cytosol | 2.7.1.107 | GMET_RS11940 | -
isotetradecanoyl-glycerol-3-phosphate O-acyltransferase | Glycerol-3-phosphate + fa1coa -> CoA + 1-isotetradecanoyl-sn-glycerol 3-phosphate | cytosol | 2.3.1.15 | GMET_RS15145 and GMET_RS08035 | -
15-methyl-hexa-decanoyl-ACP:[acyl-carrier-protein] transferase | CoA + 2 H+ + 15-methyl-hexa-decanoyl-ACP <-> fa11coa + ACP | cytosol | 2.3.1.0 | GMET_RS08045 | -
isoheptadecanoyl-glycerol-3-phosphate O-acyltransferase | Glycerol-3-phosphate + fa11coa -> CoA + 1-isoheptadecanoyl-sn-glycerol 3-phosphate | cytosol | 2.3.1.15 | GMET_RS15145 and GMET_RS08035 | -
isoheptadecanoyl-1-acylglycerol-3-phosphate O-acyltransferase | fa11coa + 1-isoheptadecanoyl-sn-glycerol 3-phosphate -> CoA + H+ + 1,2-diisoheptadecanoyl-sn-glycerol 3-phosphate | cytosol | 2.3.1.51 | GMET_RS04675 and GMET_RS01810 | -
isoheptadecanoyl-Diacylglycerol kinase | ATP + 1,2-Diisoheptadecanoyl-sn-glycerol <-> ADP + 1,2-diisoheptadecanoyl-sn-glycerol 3-phosphate | cytosol | 2.7.1.107 | GMET_RS11940 | -
isoheptadecanoyl-phosphatidate cytidylyltransferase | CTP + 1,2-diisoheptadecanoyl-sn-glycerol 3-phosphate <-> PPi + H+ + CDP-1,2-diisoheptadecanoylglycerol | cytosol | 2.7.7.41 | GMET_RS06320 | -
isoheptadecanoyl-CDPdiacylglycerol-serine O-phosphatidyltransferase | L-Serine + CDP-1,2-diisoheptadecanoylglycerol -> CMP + 2 H+ + Diisoheptadecanoylphosphatidylserine | cytosol | 2.7.8.8 | GMET_RS06365 | -
isoheptadecanoyl-phosphatidylserine decarboxylase | 2 H+ + Diisoheptadecanoylphosphatidylserine <-> CO2 + Diisoheptadecanoylphosphatidylethanolamine | cytosol | 4.1.1.65 | GMET_RS07465 and GMET_RS06360 | -
isoheptadecanoyl-CDPdiacylglycerol:sn-glycerol-3-phosphate 3-phosphatidyltransferase | Glycerol-3-phosphate + CDP-1,2-diisoheptadecanoylglycerol <-> CMP + Diisoheptadecanoylphosphatidylglycerophosphate | cytosol | 2.7.8.5 | GMET_RS09860 and GMET_RS04115 | -
isoheptadecanoyl-Phosphatidylglycerophosphate phosphohydrolase | H2O + Diisoheptadecanoylphosphatidylglycerophosphate -> Phosphate + H+ + Diisoheptadecanoylphosphatidylglycerol | cytosol | 3.1.3.27 | GMET_RS00980 | -
3-methylbutanoyl-CoA:[acyl-carrier-protein] transferase | Isovaleryl-CoA + ACP <-> CoA + H+ + isovaleryl-ACP | cytosol | 2.3.1.0 | GMET_RS08045 | -
3-methylbutanoyl-ACP:malonyl-[acyl-carrier-protein] C-acyltransferase (decarboxylating) | Malonyl-acyl-carrierprotein- + isovaleryl-ACP -> CO2 + ACP + 5-methyl-3-oxo-hexanoyl-ACP | cytosol | 2.3.1.0 | GMET_RS08040 and GMET_RS08060 | -
5-methyl-3-oxo-hexanoyl-ACP:NADP+ oxidoreductase | NADPH + H+ + 5-methyl-3-oxo-hexanoyl-ACP <-> NADP + 5-methyl-3-hydroxy-hexanoyl-ACP | cytosol | 1.1.1.0 | GMET_RS11260 and GMET_RS08050 and GMET_RS08525 and GMET_RS07710 | -
5-methyl-3-hydroxy-hexanoyl-ACP hydro-lyase | 5-methyl-3-hydroxy-hexanoyl-ACP -> H2O + 5-methyl-trans-hex-2-enoyl-ACP | cytosol | 4.2.1.0 | - | -
5-methyl-trans-hex-2-enoyl-ACP:NAD+ oxidoreductase (A-specific) | NADH + H+ + 5-methyl-trans-hex-2-enoyl-ACP -> NAD + 5-methyl-hexanoyl-ACP | cytosol | 1.3.1.0 | GMET_RS12845 | -
5-methyl-hexanoyl-ACP:malonyl-[acyl-carrier-protein] C-acyltransferase (decarboxylating) | Malonyl-acyl-carrierprotein- + 5-methyl-hexanoyl-ACP -> CO2 + ACP + 7-methyl-3-oxo-octanoyl-ACP | cytosol | 2.3.1.0 | GMET_RS08040 and GMET_RS08060 | -
7-methyl-3-oxo-octanoyl-ACP:NADP+ oxidoreductase | NADPH + H+ + 7-methyl-3-oxo-octanoyl-ACP <-> NADP + 7-methyl-3-hydroxy-octanoyl-ACP | cytosol | 1.1.1.0 | GMET_RS11260 and GMET_RS08050 and GMET_RS08525 and GMET_RS07710 | -
7-methyl-3-hydroxy-octanoyl-ACP hydro-lyase | 7-methyl-3-hydroxy-octanoyl-ACP -> H2O + 7-methyl-trans-oct-2-enoyl-ACP | cytosol | 4.2.1.0 | - | -
7-methyl-trans-oct-2-enoyl-ACP:NAD+ oxidoreductase (A-specific) | NADH + H+ + 7-methyl-trans-oct-2-enoyl-ACP -> NAD + 7-methyl-octanoyl-ACP | cytosol | 1.3.1.0 | GMET_RS12845 | -
7-methyl-octanoyl-ACP:malonyl-[acyl-carrier-protein] C-acyltransferase (decarboxylating) | Malonyl-acyl-carrierprotein- + 7-methyl-octanoyl-ACP -> CO2 + ACP + 9-methyl-3-oxo-decanoyl-ACP | cytosol | 2.3.1.0 | GMET_RS08040 and GMET_RS08060 | -
9-methyl-3-oxo-decanoyl-ACP:NADP+ oxidoreductase | NADPH + H+ + 9-methyl-3-oxo-decanoyl-ACP <-> NADP + 9-methyl-3-hydroxy-decanoyl-ACP | cytosol | 1.1.1.0 | GMET_RS08050 and GMET_RS08525 and GMET_RS07710 and GMET_RS11260 | -
9-methyl-3-hydroxy-decanoyl-ACP hydro-lyase | 9-methyl-3-hydroxy-decanoyl-ACP -> H2O + 9-methyl-trans-dec-2-enoyl-ACP | cytosol | 4.2.1.0 | - | -
9-methyl-trans-dec-2-enoyl-ACP:NAD+ oxidoreductase (A-specific) | NADH + H+ + 9-methyl-trans-dec-2-enoyl-ACP -> NAD + 9-methyl-decanoyl-ACP | cytosol | 1.3.1.0 | GMET_RS12845 | -
9-methyl-decanoyl-ACP:malonyl-[acyl-carrier-protein] C-acyltransferase (decarboxylating) | Malonyl-acyl-carrierprotein- + 9-methyl-decanoyl-ACP -> CO2 + ACP + 11-methyl-3-oxo-dodecanoyl-ACP | cytosol | 2.3.1.0 | GMET_RS08040 and GMET_RS08060 | -
11-methyl-3-oxo-dodecanoyl-ACP:NADP+ oxidoreductase | NADPH + H+ + 11-methyl-3-oxo-dodecanoyl-ACP <-> NADP + 11-methyl-3-hydroxy-dodecanoyl-ACP | cytosol | 1.1.1.0 | GMET_RS11260 and GMET_RS08050 and GMET_RS08525 and GMET_RS07710 | -
11-methyl-3-hydroxy-dodecanoyl-ACP hydro-lyase | 11-methyl-3-hydroxy-dodecanoyl-ACP -> H2O + 11-methyl-trans-dodec-2-enoyl-ACP | cytosol | 4.2.1.0 | - | -
11-methyl-trans-dodec-2-enoyl-ACP:NAD+ oxidoreductase (A-specific) | NADH + H+ + 11-methyl-trans-dodec-2-enoyl-ACP -> NAD + 11-methyl-dodecanoyl-ACP | cytosol | 1.3.1.0 | GMET_RS12845 | -
11-methyl-dodecanoyl-ACP:malonyl-[acyl-carrier-protein] C-acyltransferase (decarboxylating) | Malonyl-acyl-carrierprotein- + 11-methyl-dodecanoyl-ACP -> CO2 + ACP + 13-methyl-3-oxo-tetra-decanoyl-ACP | cytosol | 2.3.1.0 | GMET_RS08060 and GMET_RS08040 | -
13-methyl-3-oxo-tetra-decanoyl-ACP:NADP+ oxidoreductase | NADPH + H+ + 13-methyl-3-oxo-tetra-decanoyl-ACP <-> NADP + 13-methyl-3-hydroxy-tetra-decanoyl-ACP | cytosol | 1.1.1.0 | GMET_RS08050 and GMET_RS08525 and GMET_RS07710 and GMET_RS11260 | -
13-methyl-3-hydroxy-tetra-decanoyl-ACP hydro-lyase | 13-methyl-3-hydroxy-tetra-decanoyl-ACP -> H2O + 13-methyl-trans-tetra-dec-2-enoyl-ACP | cytosol | 4.2.1.0 | - | -
13-methyl-trans-tetra-dec-2-enoyl-ACP:NAD+ oxidoreductase (A-specific) | NADH + H+ + 13-methyl-trans-tetra-dec-2-enoyl-ACP -> NAD + 13-methyl-tetra-decanoyl-ACP | cytosol | 1.3.1.0 | GMET_RS12845 | -
13-methyl-tetra-decanoyl-ACP:malonyl-[acyl-carrier-protein] C-acyltransferase (decarboxylating) | Malonyl-acyl-carrierprotein- + 13-methyl-tetra-decanoyl-ACP -> CO2 + ACP + 15-methyl-3-oxo-hexa-decanoyl-ACP | cytosol | 2.3.1.0 | GMET_RS08040 and GMET_RS08060 | -
15-methyl-3-oxo-hexa-decanoyl-ACP:NADP+ oxidoreductase | NADPH + H+ + 15-methyl-3-oxo-hexa-decanoyl-ACP <-> NADP + 15-methyl-3-hydroxy-hexa-decanoyl-ACP | cytosol | 1.1.1.0 | GMET_RS11260 and GMET_RS08050 and GMET_RS08525 and GMET_RS07710 | -
15-methyl-3-hydroxy-hexa-decanoyl-ACP hydro-lyase | 15-methyl-3-hydroxy-hexa-decanoyl-ACP -> H2O + 15-methyl-trans-hexa-dec-2-enoyl-ACP | cytosol | 4.2.1.0 | - | -